Carbon fixation in photosynthetic organisms in Sinorhizobium meliloti 1021
Subsystem of Sinorhizobium_meliloti_1021_SEED_model (diCenzo-GC/S_meliloti_TnSeq_redundancy), a genome-scale metabolic model of Sinorhizobium meliloti 1021. It holds 5 reactions and 13 genes.
The model file names no subsystems; reactions are grouped by the subsystem or pathway that their identifiers have in BiGG, VMH, KEGG or MetaCyc, so a group may be only a fragment of its pathway.

1. D-Fructose 6-phosphate:D-glyceraldehyde-3-phosphate glycolaldehyde (rxn00785_c0), EC 2.2.1.1
   Glyceraldehyde3-phosphate + D-fructose-6-phosphate ⇌ D-Erythrose4-phosphate + D-Xylulose5-phosphate  (cytosol_0)
   Genes: (smc03978 or smb20200 or smc02342) or smc00269 or smc00270

2. Sedoheptulose 1,7-bisphosphate D-glyceraldehyde-3-phosphate-lyase (rxn01334_c0), EC 4.1.2.13
   Sedoheptulose 1,7-bisphosphate ⇌ D-Erythrose4-phosphate + Glycerone-phosphate  (cytosol_0)
   Genes: (smb21192 or smb20199) or smc03983

3. ATP:D-ribulose-5-phosphate 1-phosphotransferase (rxn01111_c0), EC 2.7.1.19
   ATP + D-Ribulose5-phosphate ⇌ D-Ribulose 1,5-bisphosphate + ADP  (cytosol_0)
   Genes: smb20201

4. D-Ribulose 1,5-bisphosphate carboxy-lyase (dimerizing) (rxn00018_c0), EC 4.1.1.39
   D-Ribulose 1,5-bisphosphate + H2O + CO2 ⇌ 2 H+ + 2 3-Phosphoglycerate  (cytosol_0)
   Genes: smb20197 or smb20198

5. D-Fructose-6-phosphate D-erythrose-4-phosphate-lyase (rxn00548_c0), EC 4.1.2.9
   H+ + D-fructose-6-phosphate + Phosphate → D-Erythrose4-phosphate + Acetylphosphate + H2O  (cytosol_0)
   Genes: sma1084 or smc04146